One subsystem of bsubtilis (hollowjellyfish0405/GEM-Analysis-gapseq-AlphaGEM-Zebrafish), a genome-scale metabolic model of an organism or community that the file does not name: 10 reactions and 15 genes.

reaction | equation | compartment | EC | gene rule | PMID
pyruvate:NAD+ 2-oxidoreductase (CoA-acetylating) | Pyruvate + NAD + CoA → CO2 + NADH + Acetyl-CoA | cytosol | 1.8.1.4, 1.6.4.3 | (sp_O31404_O31404 and (sp_O34591_O34591 or sp_P21882_P21882 or sp_P37941_P37941)) or sp_O31550_O31550 or sp_O34324_O34324 or sp_P16263_P16263 or sp_P21880_P21880 or sp_P21883_P21883 or sp_P37942_P37942 or sp_P54533_P54533 | -
glycine synthase | NAD + Glycine + Tetrahydrofolate → CO2 + NH3 + NADH + 5-10-Methylenetetrahydrofolate | cytosol | 1.8.1.4, 1.6.4.3 | (sp_P54376_P54376 and sp_P54377_P54377) or sp_O34324_O34324 or sp_P21880_P21880 or sp_P54378_P54378 or sp_P54533_P54533 | -
Dihydrolipoamide:NAD+ oxidoreductase | NAD + Dihydrolipoamide ⇌ H+ + NADH + Lipoamide | cytosol | 1.8.1.4, 1.6.4.3 | sp_O34324_O34324 or sp_P21880_P21880 or sp_P54533_P54533 | -
2-oxoadipate dehydrogenase complex | H+ + NAD + CoA + 2-Oxoadipate → CO2 + NADH + Glutaryl-CoA | cytosol | 1.2.4.2 | sp_P23129_P23129 or sp_O31550_O31550 or sp_O34324_O34324 or sp_P16263_P16263 or sp_P21880_P21880 or sp_P21883_P21883 or sp_P37942_P37942 or sp_P54533_P54533 | -
S-Aminomethyldihydrolipoylprotein:(6S)-tetrahydrofolate aminomethyltransferase (ammonia-forming) | H2O + 5-10-Methenyltetrahydrofolate ⇌ H+ + 5-Formyltetrahydrofolate | cytosol | 2.1.2.10 | sp_P54378_P54378 | -
2-Oxoglutarate dehydrogenase complex | NAD + 2-Oxoglutarate + CoA → CO2 + NADH + Succinyl-CoA | cytosol | 1.2.4.2 | sp_P23129_P23129 or sp_O31550_O31550 or sp_O34324_O34324 or sp_P16263_P16263 or sp_P21880_P21880 or sp_P21883_P21883 or sp_P37942_P37942 or sp_P54533_P54533 | -
enzyme N6-(dihydrolipoyl)lysine:NAD+ oxidoreductase | NAD + Dihydrolipoamide-E ⇌ H+ + NADH + Enzyme N6-(lipoyl)lysine | cytosol | 1.8.1.4, 1.6.4.3 | sp_O34324_O34324 or sp_P21880_P21880 or sp_P54533_P54533 | -
glycine:lipoylprotein oxidoreductase (decarboxylating and acceptor-aminomethylating) | H+ + Glycine + Lipoylprotein ⇌ CO2 + S-Aminomethyldihydrolipoylprotein | cytosol | 1.4.4.2 | sp_P54376_P54376 and sp_P54377_P54377 | -
S-aminomethyldihydrolipoylprotein:(6S)-tetrahydrofolate aminomethyltransferase (ammonia-forming) | Tetrahydrofolate + S-Aminomethyldihydrolipoylprotein → NH3 + 5-10-Methylenetetrahydrofolate + Dihydrolipolprotein | cytosol | 2.1.2.10 | sp_P54378_P54378 | -
dihydrolipoylprotein:NAD+ oxidoreductase | NAD + Dihydrolipolprotein ⇌ H+ + NADH + Lipoylprotein | cytosol | 1.8.1.4, 1.6.4.3 | sp_O34324_O34324 or sp_P21880_P21880 or sp_P54533_P54533 | -

Genes: sp_O31404_O31404, sp_O34591_O34591, sp_P21882_P21882, sp_P37941_P37941, sp_O31550_O31550, sp_O34324_O34324, sp_P16263_P16263, sp_P21880_P21880, sp_P21883_P21883, sp_P37942_P37942, sp_P54533_P54533, sp_P54376_P54376, sp_P54377_P54377, sp_P54378_P54378, sp_P23129_P23129

Subsystem: glycine biosynthesis II